Organism: Prevotella oralis ATCC 33269
Category: Metabolite Pathway / Metabolic
Propagated by homology from SMP0002063

Description:
Fructosamines are compounds that result from glycation reactions between a sugar and a primary amine, followed by isomerization via the Amadori rearrangement. In fructoselysine degradation, fructoselysine firstly converts to 1-[(5-Amino-5-carboxypentyl)amino]-1-deoxyfructose by protein frlC, and then 1-[(5-Amino-5-carboxypentyl)amino]-1-deoxyfructose is transformed to fructoselysine-6-phosphate by fructoselysine kinase which is powered by ATP. Fructoselysine-6-phosphate finally degrades to β-D-Glucose 6-phosphate and L-lysine by fructoselysine 6-phosphate deglycase.

Pathway: Fructoselysine and Psicoselysine Degradation (SMP0645795)